Butanoate metabolism in Klebsiella aerogenes KCTC 2190
Subsystem of Enterobacter_aerogenes_KCTC_2190_SEED_model (auz107/DS_Lab), a genome-scale metabolic model of Klebsiella aerogenes KCTC 2190. It holds 3 reactions and 2 genes.
The model file names no subsystems; reactions are grouped by the subsystem or pathway that their identifiers have in BiGG, VMH, KEGG or MetaCyc, so a group may be only a fragment of its pathway.

reaction | equation | compartment | EC | gene rule | PMID
Acetoacetate:CoA ligase (AMP-forming) | H+ + ATP + Acetoacetate + CoA => AMP + PPi + Acetoacetyl-CoA | cytosol_0 | 6.2.1.16 | kb|g.55.peg.3558 and unknown gene | -
R Butane 2 3 diol NAD oxidoreductase | NAD + BDOH <=> H+ + NADH + ACTN | cytosol_0 | 1.1.1.4 | kb|g.55.peg.2133 | -
Acetoin:NAD+ oxidoreductase | NAD + ACTN <=> H+ + NADH + DTYL | cytosol_0 | 1.1.1.5 | kb|g.55.peg.2133 | -

Genes: kb|g.55.peg.2133, kb|g.55.peg.3558